# Cardiolipin Biosynthesis CL(18:3(6Z,9Z,12Z)/20:0/20:1(11Z)/20:1(11Z)) (SMP0082076, PW083092)

Organism: Arabidopsis thaliana
Category: Metabolic

## Reactions
1. NADH + Dihydroxyacetone phosphate + Hydrogen Ion => NAD + Glycerol 3-phosphate; catalysed by Glycerol-3-phosphate dehydrogenase [NAD(+)], chloroplastic (DHAPRD)
2. gamma-Linolenoyl-CoA + Glycerol 3-phosphate => Coenzyme A + LPA(18:3(6Z,9Z,12Z)/0:0); catalysed by glycerol-3-phosphate acyltransferase 1 (GPAT1)
3. Eicosanoyl-CoA + LPA(18:3(6Z,9Z,12Z)/0:0) => Coenzyme A + PA(18:3(6Z,9Z,12Z)/20:0); catalysed by 1-acyl-sn-glycerol-3-phosphate acyltransferase 3 (LPAT3)
4. Transport: PA(18:3(6Z,9Z,12Z)/20:0) [Mitochondrial Outer Membrane] => PA(18:3(6Z,9Z,12Z)/20:0) [Mitochondrial Inner Membrane]
5. Cytidine triphosphate + PA(18:3(6Z,9Z,12Z)/20:0) => CDP-DG(18:3(6Z,9Z,12Z)/20:0) + Pyrophosphate; catalysed by Phosphatidate cytidylyltransferase 1 (CDS1); EC 2.7.7.41
6. CDP-DG(18:3(6Z,9Z,12Z)/20:0) + Glycerol 3-phosphate => Cytidine monophosphate + PGP(18:3(6Z,9Z,12Z)/20:0); catalysed by CDP-diacylglycerol--glycerol-3-phosphate 3-phosphatidyltransferase 1, chloroplastic (PGP1); EC 2.7.8.5
7. Water + PGP(18:3(6Z,9Z,12Z)/20:0) => Phosphate + PG(18:3(6Z,9Z,12Z)/20:0); catalysed by Putative dual specificity protein phosphatase DSP8 (AT2G35680)
8. CDP-DG(20:1(11Z)/20:1(11Z)) + PG(18:3(6Z,9Z,12Z)/20:0) => Cytidine monophosphate + CL(18:3(6Z,9Z,12Z)/20:0/20:1(11Z)/20:1(11Z)); catalysed by Cardiolipin synthase (CMP-forming), mitochondrial (CLS)

## Linked pathways
Glycolysis via Dihydroxyacetone phosphate

## Proteins
Cardiolipin synthase (CMP-forming), mitochondrial (CLS, Q93YW7); Phosphatidate cytidylyltransferase 1 (CDS1, O04928); 1-acyl-sn-glycerol-3-phosphate acyltransferase 3 (LPAT3, Q9SYC8); Putative dual specificity protein phosphatase DSP8 (AT2G35680, Q9ZQP1); glycerol-3-phosphate acyltransferase 1 (GPAT1, Q9SHJ5); CDP-diacylglycerol--glycerol-3-phosphate 3-phosphatidyltransferase 1, chloroplastic (PGP1, O80952); Glycerol-3-phosphate dehydrogenase [NAD(+)] 1, chloroplastic (DHAPRD, Q9SCX9)

## Metabolites
CDP-DG(18:3(6Z,9Z,12Z)/20:0); CDP-DG(20:1(11Z)/20:1(11Z)); CL(18:3(6Z,9Z,12Z)/20:0/20:1(11Z)/20:1(11Z)); Coenzyme A; Cytidine monophosphate; Cytidine triphosphate; Dihydroxyacetone phosphate; Eicosanoyl-CoA; Glycerol 3-phosphate; Hydrogen Ion; LPA(18:3(6Z,9Z,12Z)/0:0); NAD; NADH; PA(18:3(6Z,9Z,12Z)/20:0); PG(18:3(6Z,9Z,12Z)/20:0); PGP(18:3(6Z,9Z,12Z)/20:0); Phosphate; Pyrophosphate; Water; gamma-Linolenoyl-CoA

## Summary
Cardiolipin (CL) is an important component of the inner mitochondrial membrane, and it is essential for the optimal function of numerous enzymes that are involved in mitochondrial energy metabolism (Wikipedia). Cardiolipin biosynthesis occurs mainly in the mitochondria. All membrane-localized enzymes are coloured dark green in the image. First, dihydroxyacetone phosphate (or glycerone phosphate) from glycolysis is used by the chloroplastic enzyme glycerol-3-phosphate dehydrogenase [NAD(+)] to synthesize sn-glycerol 3-phosphate. Second, the mitochondrial enzyme glycerol-3-phosphate acyltransferase esterifies an acyl-group to the sn-1 position of sn-glycerol 3-phosphate to form 1-acyl-sn-glycerol 3-phosphate (lysophosphatidic acid or LPA). Third, the enzyme 1-acyl-sn-glycerol-3-phosphate acyltransferase converts LPA into phosphatidic acid (PA or 1,2-diacyl-sn-glycerol 3-phosphate) by esterifying an acyl-group to the sn-2 position of the glycerol backbone. PA is then transferred to the inner mitochondrial membrane to continue cardiolipin synthesis. Fourth, magnesium-dependent phosphatidate cytidylyltransferase catalyzes the conversion of PA into CDP-diacylglycerol. Fifth, CDP-diacylglycerol--glycerol-3-phosphate 3-phosphatidyltransferase synthesizes phosphatidylglycerophosphate (PGP). Sixth, phosphatidylglycerophosphatase and protein-tyrosine phosphatase dephosphorylates PGP to form phosphatidylglycerol (PG). Last, cardiolipin synthase catalyzes the synthesis of cardiolipin by transferring a phosphatidyl group from a second CDP-diacylglycerol to PG. It requires a divalent metal cation cofactor.

## References
PMID 22409430, PMID 22303259